Starch and sucrose metabolism in an organism or community that the file does not name
Subsystem of SRR9219936.asm1 (Gibbons-Lab/2021_microbiome_course_data), a genome-scale metabolic model of an organism or community that the file does not name. It holds 14 reactions and 14 genes.
The model file names no subsystems; reactions are grouped by the subsystem or pathway that their identifiers have in BiGG, VMH, KEGG or MetaCyc, so a group may be only a fragment of its pathway.

1. 6PHBG_2
   Cellobiose 6 phosphate C12H21O14P + H2O => D-Glucose 6-phosphate + D-Glucose + 2 H+  (cytosol)
   Genes: k141_1267_45 or k141_1625_63

2. Beta-fructofuranosidase (FFSD1r)
   H2O + Alpha,alpha'-Trehalose 6-phosphate <=> D-Fructose + D-Glucose 6-phosphate  (cytosol)
   Genes: k141_220_34

3. Maltose 6  phosphate glucosidase (MAL6PG), EC 3.2.1.122
   H2O + Maltose 6'-phosphate <=> D-Glucose 6-phosphate + D-Glucose  (cytosol)
   Genes: k141_1267_45 or k141_220_34

4. Beta-glucosidase (BGLA), EC 3.2.1.21, 3.2.1.74
   Cellobiose + H2O <=> 2 D-Glucose  (cytosol)
   Genes: k141_1033_35 or k141_936_38

5. Glycogen synthase  ADPGlc   4 units (GLCS3_1)
   4 ADPglucose => 4 ADP + Glycogen 4 units linear glucan + 4 H+  (cytosol)
   Genes: k141_2066_53

6. 1 4 alpha glucan branching enzyme  glyg4n   bglyg4n (GLBRAN3)
   Glycogen 4 units linear glucan => Branching glycogen 4 units  (cytosol)
   Genes: k141_2066_50

7. Glycogen phosphorylase  4 units (GLCP4)
   Branching glycogen 4 units + 4 Phosphate => 4 D-Glucose 1-phosphate  (cytosol)
   Genes: k141_2066_54

8. Glycogen debranching enzyme  bglyg4n   glyg4n (GLDBRAN3)
   Branching glycogen 4 units => Glycogen 4 units linear glucan  (cytosol)
   Genes: k141_2066_51

9. Glycogen phosphorylase  4 units (GLCP3)
   Glycogen 4 units linear glucan + 4 Phosphate => 4 D-Glucose 1-phosphate  (cytosol)
   Genes: k141_2066_54

10. Isoamylase (ISOAML)
   Branching glycogen 4 units + H2O => Maltotetraose  (cytosol)
   Genes: k141_2066_51

11. Alpha glucosidase (MALT), EC 3.2.1.20
   H2O + Maltose => 2 D-Glucose  (cytosol)
   Genes: k141_146_13 or k141_781_33

12. Maltose phosphorylase (MPL), EC 2.4.1.8
   Maltose + Phosphate => Beta D Glucose 1 phosphate + D-Glucose  (cytosol)
   Genes: k141_1943_31

13. PGMT_2
   Beta D Glucose 1 phosphate => D-Glucose 6-phosphate  (cytosol)
   Genes: k141_1943_30

14. MNXR86162 (PEPA)
   Maltose + Phosphate => H2O + Maltose 6'-phosphate  (cytosol)
   Genes: k141_1511_22

Genes: k141_1267_45, k141_1625_63, k141_1033_35, k141_936_38, k141_220_34, k141_2066_50, k141_2066_54, k141_2066_53, k141_2066_51, k141_146_13, k141_781_33, k141_1943_31, k141_1511_22, k141_1943_30